Inorganic Ion Transport and Metabolism in an organism or community that the file does not name
Subsystem of SRR9205993.asm1 (Gibbons-Lab/2021_microbiome_course_data), a genome-scale metabolic model of an organism or community that the file does not name. It holds 48 reactions and 45 genes.
The model file names no subsystems; reactions are grouped by the subsystem or pathway that their identifiers have in BiGG, VMH, KEGG or MetaCyc, so a group may be only a fragment of its pathway.

reaction | equation | compartment | EC | gene rule | PMID
CAt6pp: Calcium / sodium antiporter (1:1) | Calcium [cytosol] + Sodium [periplasm] <=> Calcium [periplasm] + Sodium [cytosol] | several | - | - | -
FDMO2: FMNH2-dependent monooxygenase (methanesulfonate) | Reduced FMN + Methanesulfonate + O2 => Formaldehyde + FMN C17H19N4O9P + H2O + H+ + Sulfite | cytosol | 1.14.14.34, 1.14.14.5 | - | -
FE2abcpp: Iron (II) transport via ABC system (periplasm) | ATP [cytosol] + Fe2+ [periplasm] + H2O [cytosol] => ADP [cytosol] + Fe2+ [cytosol] + H+ [cytosol] + Phosphate [cytosol] | several | - | k141_21_51 or (k141_33_26 and k141_33_27) | -
FE2tpp: Iron (+2) transport in via permease (no H+) | Fe2+ [periplasm] => Fe2+ [cytosol] | several | - | k141_37_242 | -
FE3DCITabcpp: Iron transport from ferric-dicitrate via ABC system (periplasm) | ATP [cytosol] + Fe(III)dicitrate [periplasm] + H2O [cytosol] => ADP [cytosol] + 2 Citrate [cytosol] + Iron (Fe3+) [cytosol] + H+ [cytosol] + Phosphate [cytosol] | several | - | k141_43_198 or k141_5_37 or (k141_43_198 and k141_43_200) | -
FEENTERabcpp: Fe-enterobactin transport via ABC system (periplasm) | ATP [cytosol] + Fe-enterobactin [periplasm] + H2O [cytosol] => ADP [cytosol] + Fe-enterobactin [cytosol] + H+ [cytosol] + Phosphate [cytosol] | several | 3.6.3.34 | k141_33_26 or k141_43_198 | -
FEENTERR3: Fe-enterobactin reduction (Fe(III)-unloading) | 2 Fe-enterobactin + Reduced riboflavin => 2 Enterochelin + 2 Fe2+ + 2 H+ + Riboflavin C17H20N4O6 | cytosol | - | - | -
FEENTERtex: Enterochelin transport (secretion periplasm) | Enterochelin [periplasm] + H+ [periplasm] => Enterochelin [extracellular space] + H+ [cytosol] | several | - | - | -
FEROpp: Ferroxidase | 4 Fe2+ + 4 H+ + O2 => 4 Iron (Fe3+) + 2 H2O | periplasm | 1.16.3.1 | - | -
HG2abcpp: Mercury (Hg+2) ABC transporter (periplasm) | ATP [cytosol] + H2O [cytosol] + Mercury charged 2 [cytosol] => ADP [cytosol] + H+ [cytosol] + Mercury charged 2 [periplasm] + Phosphate [cytosol] | several | - | k141_21_58 | -
MG2tpp: Magnesium (+2) transport in via diffusion | Magnesium [periplasm] => Magnesium [cytosol] | several | - | k141_5_64 | -
MG2uabcpp: Magnesium (Mg+2) ABC transporter (ubtake, periplasm) | ATP [cytosol] + H2O [cytosol] + Magnesium [periplasm] => ADP [cytosol] + H+ [cytosol] + Magnesium [cytosol] + Phosphate [cytosol] | several | 3.6.3.2 | k141_24_40 | -
MN2tpp: Manganese transport in via permease (no H+) | Manganese [periplasm] => Manganese [cytosol] | several | - | k141_37_242 | -
MNabc_1: Manganese Mn2 transport via ABC system periplasm | ATP [cytosol] + H2O [cytosol] + Manganese [periplasm] => ADP [cytosol] + H+ [cytosol] + Manganese [cytosol] + Phosphate [cytosol] | several | 3.6.3.35 | k141_29_55 or (k141_33_24 and k141_33_26) or (k141_33_26 and k141_33_27) | -
NAt3pp: Sodium transport out via proton antiport (cytoplasm to periplasm) | H+ [periplasm] + Sodium [cytosol] => H+ [cytosol] + Sodium [periplasm] | several | - | k141_12_38 or k141_7_139 | -
NH4tpp: Ammonia reversible transport (periplasm) | Ammonium [periplasm] <=> Ammonium [cytosol] | several | - | none (spontaneous) | -
O2tpp: O2 transport via diffusion (periplasm) | O2 [periplasm] <=> O2 [cytosol] | several | - | none (spontaneous) | -
PIuabcpp: Phosphate transport via ABC system (uptake, periplasm) | ATP [cytosol] + H2O [cytosol] + Phosphate [periplasm] => ADP [cytosol] + H+ [cytosol] + 2 Phosphate [cytosol] | several | 3.6.3.27 | (k141_25_69 and k141_25_72) or (k141_25_72 and k141_25_73) or (k141_25_69 and k141_25_71 and k141_25_72) or (k141_25_71 and k141_25_72 and k141_25_73) or (k141_25_70 and k141_25_71 and k141_25_72 and k141_25_73) | -
SALCHS4FEabcpp: Salmochelin S4 Fe III transport via ABC system periplasm | ATP [cytosol] + H2O [cytosol] + Salmochelin-S4-Fe-III [periplasm] => ADP [cytosol] + H+ [cytosol] + Phosphate [cytosol] + Salmochelin-S4-Fe-III [cytosol] | several | - | k141_33_26 or k141_43_198 | -
SALCHS4FER3: Salmochelin S4 Fe III reduction Fe III unloading | Reduced riboflavin + 2 Salmochelin-S4-Fe-III => 2 Fe2+ + 4 H+ + Riboflavin C17H20N4O6 + 2 Salmochelin-S4 | cytosol | - | - | -
SALCHS4tex: Salmochelin S4 transport secretion periplasm | H+ [periplasm] + Salmochelin-S4 [periplasm] => H+ [cytosol] + Salmochelin-S4 [extracellular space] | several | - | - | -
SELTt: Selenite transport via diffusion, cytosol | Selenite [extracellular space] <=> Selenite [cytosol] | several | - | - | -
SELabcpp: Selenatenate transport via ABC system (periplasm) | ATP [cytosol] + H2O [cytosol] + Selenate [periplasm] => ADP [cytosol] + H+ [cytosol] + Phosphate [cytosol] + Selenate [cytosol] | several | - | k141_25_80 or k141_27_187 or k141_33_177 | -
SELt | Selenate [extracellular space] <=> Selenate [cytosol] | several | - | - | -
SELtpp: Selenate transport via proton symport (periplasm) | 2 H+ [periplasm] + Selenate [periplasm] => 2 H+ [cytosol] + Selenate [cytosol] | several | - | k141_29_26 or k141_33_177 | -
SLNTabcpp: Selenite ABC transporter (periplasm) | ATP [cytosol] + H2O [cytosol] + Selenite [periplasm] => ADP [cytosol] + H+ [cytosol] + Phosphate [cytosol] + Selenite [cytosol] | several | - | k141_33_177 | -
SLNTtpp: Selenite transport via proton symport (periplasm) | H+ [periplasm] + Selenite [periplasm] => H+ [cytosol] + Selenite [cytosol] | several | - | k141_29_26 or k141_33_177 | -
SO4t2pp: Sulfate transport in via proton symport (periplasm to cytoplasm) | H+ [periplasm] + Sulfate [periplasm] => H+ [cytosol] + Sulfate [cytosol] | several | - | k141_6_150 | -
SULabcpp: Sulfate transport via ABC system (periplasm) | ATP [cytosol] + H2O [cytosol] + Sulfate [periplasm] => ADP [cytosol] + H+ [cytosol] + Phosphate [cytosol] + Sulfate [cytosol] | several | 3.6.3.25 | k141_29_26 or k141_33_177 or k141_37_273 | -
TSULabcpp: Thiosulfate transport via ABC system (periplasm) | ATP [cytosol] + H2O [cytosol] + Thiosulfate [periplasm] => ADP [cytosol] + H+ [cytosol] + Phosphate [cytosol] + Thiosulfate [cytosol] | several | 3.6.3.25 | k141_29_26 or k141_33_177 or k141_37_273 | -
CD2abcpp: Cadmium (Cd+2) ABC transporter (periplasm) | ATP [cytosol] + Cadmium [cytosol] + H2O [cytosol] => ADP [cytosol] + Cadmium [periplasm] + H+ [cytosol] + Phosphate [cytosol] | several | 3.6.3.3, 3.6.3.46 | k141_21_58 | -
CD2tpp: Cadmium (+2) transport in via permease (no H+) | Cadmium [periplasm] => Cadmium [cytosol] | several | - | k141_37_242 | -
CLt3_2pp: Chloride transport out via proton antiport (2:1) (periplasm) | 2 Chloride [cytosol] + H+ [periplasm] => 2 Chloride [periplasm] + H+ [cytosol] | several | - | k141_43_313 | -
CLtipp: Chloride ion transport in via diffusion (periplasm) | Chloride [periplasm] => Chloride [cytosol] | several | - | k141_43_313 | -
COBALT2abcpp: Cobalt (Co+2) ABC transporter (periplasm) | ATP [cytosol] + Co2+ [cytosol] + H2O [cytosol] => ADP [cytosol] + Co2+ [periplasm] + H+ [cytosol] + Phosphate [cytosol] | several | - | k141_21_58 or k141_5_58 | -
COBALT2tpp: Cobalt transport in via permease (no H+) | Co2+ [periplasm] => Co2+ [cytosol] | several | - | k141_37_242 or k141_5_64 | -
Cobalt2abcppI: Cobalt II transport via ABC system periplasm I | ATP [cytosol] + Co2+ [periplasm] + H2O [cytosol] => ADP [cytosol] + Co2+ [cytosol] + H+ [cytosol] + Phosphate [cytosol] | several | - | k141_5_58 | -
CU2abcpp: Copper (Cu+2) ABC transporter (periplasm) | ATP [cytosol] + Copper [cytosol] + H2O [cytosol] => ADP [cytosol] + Copper [periplasm] + H+ [cytosol] + Phosphate [cytosol] | several | 3.6.3.4 | k141_21_58 or k141_6_106 | -
CU2tpp: Copper transport in via permease (no H+) | Copper [periplasm] => Copper [cytosol] | several | - | k141_37_242 | -
Kabcpp: Potassium ABC transporter (periplasm) | ATP [cytosol] + H2O [cytosol] + Potassium [periplasm] => ADP [cytosol] + H+ [cytosol] + Potassium [cytosol] + Phosphate [cytosol] | several | 3.6.3.10, 3.6.3.12 | (k141_7_260 and k141_7_261) or (k141_5_10 and k141_7_260 and k141_7_261) or (k141_7_260 and k141_7_261 and k141_7_262) or (k141_5_8 and k141_5_9 and k141_7_257 and k141_7_262) | -
Kt3pp: Potassium transport out via proton antiport (periplasm) | H+ [periplasm] + Potassium [cytosol] => H+ [cytosol] + Potassium [periplasm] | several | - | k141_12_6 or k141_37_118 or k141_7_139 | -
Kt2pp: Potassium transport in via proton symport (periplasm) | H+ [periplasm] + Potassium [periplasm] => H+ [cytosol] + Potassium [cytosol] | several | - | k141_24_57 or k141_7_237 | -
NI2abcpp: Nickle (Ni+2) ABC transporter (periplasm) | ATP [cytosol] + H2O [cytosol] + Nickel [cytosol] => ADP [cytosol] + H+ [cytosol] + Nickel [periplasm] + Phosphate [cytosol] | several | 3.6.3.24 | k141_21_58 | -
NI2tpp: Nickel (+2) transport in via permease (no H+) | Nickel [periplasm] => Nickel [cytosol] | several | - | k141_5_64 | -
NI2uabcpp: Nickel transport via ABC system (uptake, periplasm) | ATP [cytosol] + H2O [cytosol] + Nickel [periplasm] => ADP [cytosol] + H+ [cytosol] + Nickel [cytosol] + Phosphate [cytosol] | several | 3.6.3.24 | k141_33_160 or k141_5_58 or (k141_37_38 and k141_5_58) or (k141_5_58 and k141_5_59 and k141_5_60) | -
ZN2abcpp: Zinc (Zn+2) ABC transporter, efflux (periplasm) | ATP [cytosol] + H2O [cytosol] + Zinc [cytosol] => ADP [cytosol] + H+ [cytosol] + Phosphate [cytosol] + Zinc [periplasm] | several | 3.6.3.5 | k141_21_58 | -
ZN2tpp: Zinc transport in via permease (no H+) | Zinc [periplasm] => Zinc [cytosol] | several | - | k141_37_242 | -
ZNabcpp: Zinc (Zn+2) transport via ABC system (periplasm) | ATP [cytosol] + H2O [cytosol] + Zinc [periplasm] => ADP [cytosol] + H+ [cytosol] + Phosphate [cytosol] + Zinc [cytosol] | several | 3.6.3.5 | k141_23_28 or k141_29_26 or k141_29_55 or k141_33_26 or k141_5_37 or (k141_33_27 and k141_5_27) | -